# Cardiolipin Biosynthesis CL(a-13:0/i-18:0/a-21:0/i-22:0) (SMP0047279, PW048185)

Organism: Homo sapiens
Category: Disease

## Summary
Cardiolipin (CL) is an important component of the inner mitochondrial membrane where it constitutes about 20% of the total lipid composition. It is essential for the optimal function of numerous enzymes that are involved in mitochondrial energy metabolism. (Wikipedia) Cardiolipin biosynthesis occurs mainly in the mitochondria, but there also exists an alternative synthesis route for CDP-diacylglycerol that takes place in the endoplasmic reticulum. This second route may supplement this pathway. All membrane-localized enzymes are coloured dark green in the image. First, dihydroxyacetone phosphate (or glycerone phosphate) from glycolysis is used by the cytosolic enzyme glycerol-3-phosphate dehydrogenase [NAD(+)] to synthesize sn-glycerol 3-phosphate. Second, the mitochondrial outer membrane enzyme glycerol-3-phosphate acyltransferase esterifies an acyl-group to the sn-1 position of sn-glycerol 3-phosphate to form 1-acyl-sn-glycerol 3-phosphate (lysophosphatidic acid or LPA). Third, the enzyme 1-acyl-sn-glycerol-3-phosphate acyltransferase converts LPA into phosphatidic acid (PA or 1,2-diacyl-sn-glycerol 3-phosphate) by esterifying an acyl-group to the sn-2 position of the glycerol backbone. PA is then transferred to the inner mitochondrial membrane to continue cardiolipin synthesis. Fourth, magnesium-dependent phosphatidate cytidylyltransferase catalyzes the conversion of PA into CDP-diacylglycerol. Fifth, CDP-diacylglycerol--glycerol-3-phosphate 3-phosphatidyltransferase synthesizes phosphatidylglycerophosphate (PGP). Sixth, phosphatidylglycerophosphatase and protein-tyrosine phosphatase dephosphorylates PGP to form phosphatidylglycerol (PG). Last, cardiolipin synthase catalyzes the synthesis of cardiolipin by transferring a phosphatidyl group from a second CDP-diacylglycerol to PG. It requires a divalent metal cation cofactor. Newly synthesized cardiolipins undergo remodeling, a process carried out by the enzyme tafazzin. A mutated tafazzin gene disrupts this post-synthetic remodeling and causes Barth syndrome (BTHS), an X-linked human disease (PMID: 16973164). BTHS patients seem to lack acyl specificity and consequently, many potential cardiolipin species can exist (PMID: 16226238).

## Steps
1. NADH + Dihydroxyacetone phosphate + Hydrogen Ion => NAD + Glycerol 3-phosphate; enzyme: Glycerol-3-phosphate dehydrogenase [NAD(+)], cytoplasmic (GPD1)
2. Anteisotridecanoyl-CoA + Glycerol 3-phosphate => Coenzyme A + LPA(a-13:0/0:0); enzyme: Glycerol-3-phosphate acyltransferase 1, mitochondrial (GPAM)
3. Isooctadecanoyl-CoA + LPA(a-13:0/0:0) => Coenzyme A + PA(a-13:0/i-18:0); enzyme: 1-acyl-sn-glycerol-3-phosphate acyltransferase epsilon (AGPAT5)
4. Cytidine triphosphate + PA(a-13:0/i-18:0) => CDP-DG(a-13:0/i-18:0) + Pyrophosphate; enzyme: Phosphatidate cytidylyltransferase 2 (CDS2); EC 2.7.7.41
5. CDP-DG(a-13:0/i-18:0) + Glycerol 3-phosphate => Cytidine monophosphate + PGP(a-13:0/i-18:0); enzyme: CDP-diacylglycerol--glycerol-3-phosphate 3-phosphatidyltransferase, mitochondrial (PGS1); EC 2.7.8.5
6. Water + PGP(a-13:0/i-18:0) => PG(a-13:0/i-18:0) + Phosphate; enzyme: Phosphatidylglycerophosphatase and protein-tyrosine phosphatase 1 (PTPMT1)
7. PG(a-13:0/i-18:0) + CDP-DG(a-21:0/i-22:0) => Cytidine monophosphate + CL(a-13:0/i-18:0/a-21:0/i-22:0); enzyme: Cardiolipin synthase (CRLS1)

## Linked pathways
Glycolysis via Dihydroxyacetone phosphate

## Proteins
Phosphatidate cytidylyltransferase 2 (CDS2, O95674); Cardiolipin synthase (CRLS1, Q9UJA2); CDP-diacylglycerol--glycerol-3-phosphate 3-phosphatidyltransferase, mitochondrial (PGS1, Q32NB8); Glycerol-3-phosphate acyltransferase 1, mitochondrial (GPAM, Q9HCL2); Glycerol-3-phosphate dehydrogenase [NAD(+)], cytoplasmic (GPD1, P21695); Phosphatidylglycerophosphatase and protein-tyrosine phosphatase 1 (PTPMT1, Q8WUK0); 1-acyl-sn-glycerol-3-phosphate acyltransferase epsilon (AGPAT5, Q9NUQ2)

## Metabolites
Anteisotridecanoyl-CoA; CDP-DG(a-13:0/i-18:0); CDP-DG(a-21:0/i-22:0); CL(a-13:0/i-18:0/a-21:0/i-22:0); Coenzyme A; Cytidine monophosphate; Cytidine triphosphate; Dihydroxyacetone phosphate; Glycerol 3-phosphate; Hydrogen Ion; Isooctadecanoyl-CoA; LPA(a-13:0/0:0); NAD; NADH; PA(a-13:0/i-18:0); PG(a-13:0/i-18:0); PGP(a-13:0/i-18:0); Phosphate; Pyrophosphate; Water

## References
PMID 16678169, PMID 21173190, PMID 22409430, PMID 18238778, PMID 16460752, PMID 24549054, PMID 7772607, PMID 14702039, PMID 17974005